Path2Models BMID000000141938: genome-scale metabolic model of Parvibaculum lavamentivorans (strain DS-1 / DSM 13023 / NCIMB 13966)
Generated automatically from KEGG and MetaCyc with the SuBliMinaL Toolbox for the Path2Models project (PMID 24180668). The file also holds 2079 placeholder transport steps without genes, one for each metabolite, which are not listed.

The model has 2061 reactions, 4097 metabolites and 1556 genes. Metabolites by compartment: intracellular 2032, extracellular 2032, biomass 33.
The model assigns no subsystems; reactions are grouped by the KEGG pathway of their KEGG reaction, so a group may be only a fragment of its pathway. Arrows are two-way because the pipeline did not curate directions.

Subsystems (reactions, genes):
- Reactions with no subsystem: 786, 582
- Purine metabolism: 79, 98
- Pyrimidine metabolism: 61, 67
- Arginine and proline metabolism: 53, 92
- Fatty acid biosynthesis: 44, 32
- Pyruvate metabolism: 43, 69
- Glycolysis / Gluconeogenesis: 42, 69
- Cysteine and methionine metabolism: 42, 49
- Carbon fixation pathways in prokaryotes: 39, 111
- Glyoxylate and dicarboxylate metabolism: 39, 80
- Glycine, serine and threonine metabolism: 36, 65
- Fatty acid degradation: 35, 100
- Amino sugar and nucleotide sugar metabolism: 33, 39
- Methane metabolism: 31, 64
- Phenylalanine, tyrosine and tryptophan biosynthesis: 31, 42
- Porphyrin and chlorophyll metabolism: 30, 39
- Alanine, aspartate and glutamate metabolism: 29, 53
- Valine, leucine and isoleucine degradation: 28, 49
- Butanoate metabolism: 28, 89
- Folate biosynthesis: 28, 28
- Tyrosine metabolism: 27, 36
- Citrate cycle (TCA cycle): 26, 38
- Fatty acid elongation: 26, 62
- One carbon pool by folate: 26, 25
- Glycerophospholipid metabolism: 26, 30
- Aminoacyl-tRNA biosynthesis: 26, 55
- Nicotinate and nicotinamide metabolism: 26, 25
- Valine, leucine and isoleucine biosynthesis: 24, 24
- Phenylalanine metabolism: 24, 56
- Galactose metabolism: 23, 14
- Propanoate metabolism: 23, 62
- Ubiquinone and other terpenoid-quinone biosynthesis: 23, 15
- Carbon fixation in photosynthetic organisms: 22, 33
- Pantothenate and CoA biosynthesis: 22, 30
- Starch and sucrose metabolism: 21, 26
- Vitamin B6 metabolism: 21, 21
- Pentose phosphate pathway: 19, 29
- Nitrogen metabolism: 19, 34
- Glutathione metabolism: 19, 43
- Histidine metabolism: 19, 26
- Tryptophan metabolism: 18, 67
- Lipopolysaccharide biosynthesis: 18, 20
- Benzoate degradation: 17, 77
- Fructose and mannose metabolism: 16, 19
- Biosynthesis of unsaturated fatty acids: 16, 25
- Terpenoid backbone biosynthesis: 16, 27
- Lysine biosynthesis: 16, 27
- Chlorocyclohexane and chlorobenzene degradation: 16, 9
- Biotin metabolism: 16, 23
- Peptidoglycan biosynthesis: 14, 20
- Sulfur metabolism: 13, 27
- beta-Alanine metabolism: 13, 25
- Chloroalkane and chloroalkene degradation: 13, 9
- Riboflavin metabolism: 12, 18
- Limonene and pinene degradation: 12, 16
- Lysine degradation: 11, 65
- Xylene degradation: 11, 14
- Thiamine metabolism: 11, 14
- Steroid degradation: 10, 5
- Selenocompound metabolism: 9, 13
- Glycerolipid metabolism: 9, 12
- C5-Branched dibasic acid metabolism: 8, 14
- Streptomycin biosynthesis: 8, 14
- Inositol phosphate metabolism: 7, 10
- Styrene degradation: 7, 9
- Caprolactam degradation: 7, 21
- Fluorobenzoate degradation: 7, 4
- Ascorbate and aldarate metabolism: 6, 6
- Taurine and hypotaurine metabolism: 6, 24
- D-Glutamine and D-glutamate metabolism: 6, 25
- Cyanoamino acid metabolism: 6, 13
- alpha-Linolenic acid metabolism: 6, 36
- Dioxin degradation: 6, 11
- Toluene degradation: 6, 34
- Aminobenzoate degradation: 5, 45
- Tropane, piperidine and pyridine alkaloid biosynthesis: 5, 6
- Pentose and glucuronate interconversions: 4, 7
- Glucosinolate biosynthesis: 4, 4
- Geraniol degradation: 4, 12
- Polyketide sugar unit biosynthesis: 4, 8
- Arachidonic acid metabolism: 4, 8
- Lipoic acid metabolism: 4, 2
- Carotenoid biosynthesis: 4, 3
- Primary bile acid biosynthesis: 4, 3
- Isoquinoline alkaloid biosynthesis: 3, 3
- Phosphonate and phosphinate metabolism: 3, 3
- D-Arginine and D-ornithine metabolism: 3, 1
- D-Alanine metabolism: 3, 5
- Butirosin and neomycin biosynthesis: 3, 8
- Naphthalene degradation: 3, 5
- Phenylpropanoid biosynthesis: 3, 1
- Retinol metabolism: 3, 7
- Monoterpenoid biosynthesis: 3, 1
- Steroid hormone biosynthesis: 3, 1
- Novobiocin biosynthesis: 2, 4
- Sphingolipid metabolism: 2, 2
- Ethylbenzene degradation: 2, 2
- Penicillin and cephalosporin biosynthesis: 2, 2
- Synthesis and degradation of ketone bodies: 1, 10
- Atrazine degradation: 1, 2
- Benzoxazinoid biosynthesis: 1, 3
- Biosynthesis of vancomycin group antibiotics: 1, 2
- Tetracycline biosynthesis: 1, 4
- Aflatoxin biosynthesis: 1, 4
- Ether lipid metabolism: 1, 1
- Zeatin biosynthesis: 1, 1
- Biosynthesis of siderophore group nonribosomal peptides: 1, 1
- Biosynthesis of ansamycins: 1, 1
- Nitrotoluene degradation: 1, 3
- Linoleic acid metabolism: 1, 3
- Biosynthesis of type II polyketide products: 1, 4
- Brassinosteroid biosynthesis: 1, 1
- Polycyclic aromatic hydrocarbon degradation: 1, 0

Biomass reaction BIOMASS_REACTION: glycine + L-tyrosine zwitterion + L-aspartate(1-) + L-lysinium(1+) + L-threonine zwitterion + L-isoleucine zwitterion + L-leucine zwitterion + L-valine zwitterion + L-argininium(1+) + L-asparagine zwitterion + glutamate(1-) + L-glutamine zwitterion + L-proline + L-histidine zwitterion + L-alanine zwitterion + L-serine + L-cysteine zwitterion + L-methionine zwitterion + L-phenylalanine + L-tryptophan zwitterion + AMP + GMP(3-) + CMP + UMP(2-) + dAMP + dGMP(2-) + dCMP(2-) + dTMP + glycogen + ATP => ADP + phosphate + biomass